Metabolic pathways - Neptunomonas japonica (part 5 of 8)
KEGG pathway njp01100
Organism: Neptunomonas japonica (Prokaryotes > Bacteria > other Gammaproteobacteria > Neptunomonas)
Derived from the reference map by orthology, which does not show that the pathway is active here.
Only part of this genome's gene assignments is listed here.

Phenylacetate degradation, phenylaxetate => acetyl-CoA/succinyl-CoA (module M00878, partly present):
Step 7: 5-Carboxy-2-pentenoyl-CoA <=> (3S)-3-Hydroxyadipyl-CoA. 5-Carboxy-2-pentenoyl-CoA + H2O <=> (3S)-3-Hydroxyadipyl-CoA (R06942, EC 4.2.1.17). Catalysed by enoyl-CoA hydratase: NEJAP_1749; 3-hydroxyacyl-CoA dehydrogenase / enoyl-CoA hydratase / 3-hydroxybutyryl-CoA epimerase / enoyl-CoA isomerase: fadB.
Step 8: (3S)-3-Hydroxyadipyl-CoA <=> 3-Oxoadipyl-CoA. (3S)-3-Hydroxyadipyl-CoA + NAD+ <=> 3-Oxoadipyl-CoA + NADH + H+ (R06941, EC 1.1.1.157, 1.1.1.35). Catalysed by 3-hydroxybutyryl-CoA dehydrogenase: paaH (NEJAP_1747); 3-hydroxyacyl-CoA dehydrogenase / enoyl-CoA hydratase / 3-hydroxybutyryl-CoA epimerase / enoyl-CoA isomerase: fadB.
Step 9: 3-Oxoadipyl-CoA <=> Succinyl-CoA. Succinyl-CoA + Acetyl-CoA <=> CoA + 3-Oxoadipyl-CoA (R00829, EC 2.3.1.16). Catalysed by acetyl-CoA acyltransferase: NEJAP_3183.

Thiamine biosynthesis, prokaryotes, AIR (+ DXP/glycine) => TMP/TPP (module M00895, partly present):
Step 1: Sulfur-carrier protein <=> Adenylyl-[sulfur-carrier protein]. Reaction R07459.
Step 2: Adenylyl-[sulfur-carrier protein] <=> Thiocarboxy-[sulfur-carrier protein]. [Enzyme]-S-sulfanylcysteine + Adenylyl-[sulfur-carrier protein] + Reduced acceptor <=> AMP + Thiocarboxy-[sulfur-carrier protein] + [Enzyme]-cysteine + Acceptor (R07461, EC 2.8.1.4). Catalysed by tRNA uracil 4-sulfurtransferase: thiI (NEJAP_0655).
Step 3: New starting compound: Glycine <=> Iminoglycine. Glycine + Oxygen <=> Iminoglycine + Hydrogen peroxide (R07463, EC 1.4.3.19). Catalysed by glycine oxidase: thiO (NEJAP_3358).
Step 4: 1-Deoxy-D-xylulose 5-phosphate + Iminoglycine + Thiocarboxy-[sulfur-carrier protein] <=> 2-[(2R,5Z)-2-Carboxy-4-methylthiazol-5(2H)-ylidene]ethyl phosphate. 1-Deoxy-D-xylulose 5-phosphate + Iminoglycine + Thiocarboxy-[sulfur-carrier protein] <=> 2-[(2R,5Z)-2-Carboxy-4-methylthiazol-5(2H)-ylidene]ethyl phosphate + Sulfur-carrier protein + 2 H2O (R10247, EC 2.8.1.10). Catalysed by thiazole synthase: NEJAP_0210, NEJAP_1515.
Step 5: 2-[(2R,5Z)-2-Carboxy-4-methylthiazol-5(2H)-ylidene]ethyl phosphate <=> 2-(2-Carboxy-4-methylthiazol-5-yl)ethyl phosphate. Reaction R09977.
Step 6: New starting compound: Aminoimidazole ribotide <=> 4-Amino-2-methyl-5-(phosphooxymethyl)pyrimidine. Aminoimidazole ribotide + S-Adenosyl-L-methionine <=> 4-Amino-2-methyl-5-(phosphooxymethyl)pyrimidine + 5'-Deoxyadenosine + L-Methionine + Formate + CO (R03472, EC 4.1.99.17). Catalysed by phosphomethylpyrimidine synthase: thiC (NEJAP_3295).
Step 7: 4-Amino-2-methyl-5-(phosphooxymethyl)pyrimidine <=> 4-Amino-5-hydroxymethyl-2-methylpyrimidine diphosphate. Reaction R04509 (thiD), as in step 3 of module M00899.
Step 8: 4-Amino-5-hydroxymethyl-2-methylpyrimidine diphosphate + 2-(2-Carboxy-4-methylthiazol-5-yl)ethyl phosphate <=> Thiamin monophosphate. 4-Amino-5-hydroxymethyl-2-methylpyrimidine diphosphate + 2-(2-Carboxy-4-methylthiazol-5-yl)ethyl phosphate <=> Thiamin monophosphate + Diphosphate + CO2 (R10712, EC 2.5.1.3). Catalysed by thiamine-phosphate pyrophosphorylase: thiE.
Step 9: Thiamin monophosphate <=> Thiamin diphosphate. ATP + Thiamin monophosphate <=> ADP + Thiamin diphosphate (R00617, EC 2.7.4.16). Catalysed by thiamine-monophosphate kinase: thiL (NEJAP_0393).

PreQ1 biosynthesis, GTP => 7-Aminomethyl-7-deazaguanine (module M00988, partly present):
Step 1: GTP <=> Formamidopyrimidine nucleoside triphosphate. Reaction R00428 (NEJAP_1627, NEJAP_2338, NEJAP_2813), as in step 1 of module M00126.
Step 2: Formamidopyrimidine nucleoside triphosphate <=> 2,5-Diaminopyrimidine nucleoside triphosphate. Reaction R05046 (NEJAP_1627, NEJAP_2338, NEJAP_2813), as in step 2 of module M00126.
Step 3: 2,5-Diaminopyrimidine nucleoside triphosphate <=> 2,5-Diamino-6-(5'-triphosphoryl-3',4'-trihydroxy-2'-oxopentyl)-amino-4-oxopyrimidine. Reaction R05048 (NEJAP_1627, NEJAP_2338, NEJAP_2813), as in step 3 of module M00126.
Step 4: 2,5-Diamino-6-(5'-triphosphoryl-3',4'-trihydroxy-2'-oxopentyl)-amino-4-oxopyrimidine <=> 7,8-Dihydroneopterin 3'-triphosphate. Reaction R04639 (NEJAP_1627, NEJAP_2338, NEJAP_2813), as in step 4 of module M00126.
Step 5: 7,8-Dihydroneopterin 3'-triphosphate <=> 6-Carboxy-5,6,7,8-tetrahydropterin. Reaction R09959.
Step 6: 6-Carboxy-5,6,7,8-tetrahydropterin <=> 7-Carboxy-7-carbaguanine. 6-Carboxy-5,6,7,8-tetrahydropterin <=> 7-Carboxy-7-carbaguanine + Ammonia (R10002, EC 4.3.99.3). Catalysed by 7-carboxy-7-deazaguanine synthase: NEJAP_1250.
Step 7: 7-Carboxy-7-carbaguanine <=> 7-Cyano-7-carbaguanine. 2 ATP + Ammonia + 7-Carboxy-7-carbaguanine <=> 2 AMP + 2 Diphosphate + 7-Cyano-7-carbaguanine (R09978, EC 6.3.4.20). Catalysed by 7-cyano-7-deazaguanine synthase: queC (NEJAP_1512).
Step 8: 7-Cyano-7-carbaguanine <=> 7-Aminomethyl-7-carbaguanine. 7-Aminomethyl-7-carbaguanine + 2 NADP+ <=> 7-Cyano-7-carbaguanine + 2 NADPH + 2 H+ (R07605, EC 1.7.1.13). Catalysed by 7-cyano-7-deazaguanine reductase: queF (NEJAP_2609).

De novo pyrimidine biosynthesis, glutamine (+ PRPP) => UMP (module M00051, partly present):
Step 1: L-Glutamine <=> Carbamoyl phosphate. 2 ATP + L-Glutamine + HCO3- + H2O <=> 2 ADP + Orthophosphate + L-Glutamate + Carbamoyl phosphate (R00575, EC 6.3.5.5). Catalysed by carbamoyl-phosphate synthase large subunit: carB (NEJAP_3627); carbamoyl-phosphate synthase small subunit: carA (NEJAP_3628).
Step 2: Carbamoyl phosphate <=> N-Carbamoyl-L-aspartate. Carbamoyl phosphate + L-Aspartate <=> Orthophosphate + N-Carbamoyl-L-aspartate (R01397, EC 2.1.3.2). Catalysed by aspartate carbamoyltransferase catalytic subunit: pyrB (NEJAP_0283).
Step 3: N-Carbamoyl-L-aspartate <=> (S)-Dihydroorotate. (S)-Dihydroorotate + H2O <=> N-Carbamoyl-L-aspartate (R01993, EC 3.5.2.3). Catalysed by dihydroorotase: NEJAP_0282, NEJAP_1943, NEJAP_2440.
Step 4: (S)-Dihydroorotate <=> Orotate. (S)-Dihydroorotate + Quinone <=> Orotate + Hydroquinone (R01868, EC 1.3.5.2). Catalysed by dihydroorotate dehydrogenase: pyrD (NEJAP_2279).
Step 5: Orotate + 5-Phospho-alpha-D-ribose 1-diphosphate <=> Orotidine 5'-phosphate. Orotidine 5'-phosphate + Diphosphate <=> Orotate + 5-Phospho-alpha-D-ribose 1-diphosphate (R01870, EC 2.4.2.10). Catalysed by orotate phosphoribosyltransferase: pyrE (NEJAP_3566).
Step 6: Orotidine 5'-phosphate <=> UMP. Orotidine 5'-phosphate <=> UMP + CO2 (R00965, EC 4.1.1.23). Catalysed by orotidine-5'-phosphate decarboxylase: pyrF (NEJAP_0892).

C5 isoprenoid biosynthesis, mevalonate pathway (module M00095, partly present):
Step 1: Acetyl-CoA <=> Acetoacetyl-CoA. Reaction R00238 (NEJAP_1124, NEJAP_1701, NEJAP_3607, NEJAP_3183), as in step 28 of module M00087.
Step 2: Acetoacetyl-CoA + Acetyl-CoA <=> (S)-3-Hydroxy-3-methylglutaryl-CoA. (S)-3-Hydroxy-3-methylglutaryl-CoA + CoA <=> Acetyl-CoA + H2O + Acetoacetyl-CoA (R01978, EC 2.3.3.10). Catalysed by hydroxymethylglutaryl-CoA synthase: NEJAP_2669.
Step 3: (S)-3-Hydroxy-3-methylglutaryl-CoA <=> (R)-Mevalonate. (R)-Mevalonate + CoA + 2 NADP+ <=> (S)-3-Hydroxy-3-methylglutaryl-CoA + 2 NADPH + 2 H+ (R02082, EC 1.1.1.34). Catalysed by hydroxymethylglutaryl-CoA reductase (NADPH): NEJAP_2671.
Step 4: (R)-Mevalonate <=> (R)-5-Phosphomevalonate. ATP + (R)-Mevalonate <=> ADP + (R)-5-Phosphomevalonate (R02245, EC 2.7.1.36). Catalysed by mevalonate kinase: NEJAP_2667, NEJAP_2668.
Step 5: (R)-5-Phosphomevalonate <=> (R)-5-Diphosphomevalonate. Reaction R03245.
Step 6: (R)-5-Diphosphomevalonate <=> Isopentenyl diphosphate. ATP + (R)-5-Diphosphomevalonate <=> ADP + Orthophosphate + Isopentenyl diphosphate + CO2 (R01121, EC 4.1.1.33). Catalysed by diphosphomevalonate decarboxylase: mvaD (NEJAP_2666).
Step 7: Isopentenyl diphosphate <=> Dimethylallyl diphosphate (R01123, EC 5.3.3.2). Catalysed by isopentenyl-diphosphate Delta-isomerase: idi (NEJAP_2670).

Purine degradation, xanthine => urea (module M00546, partly present):
Step 1: Xanthine <=> Urate. Reaction R02103 (xdhA, xdhB), as in step 7 of module M00958.
Step 2: Urate <=> 5-Hydroxyisourate. Reaction R02106 or R09514.
Step 3: 5-Hydroxyisourate <=> 5-Hydroxy-2-oxo-4-ureido-2,5-dihydro-1H-imidazole-5-carboxylate. 5-Hydroxyisourate + H2O <=> 5-Hydroxy-2-oxo-4-ureido-2,5-dihydro-1H-imidazole-5-carboxylate (R06601, EC 3.5.2.17). Catalysed by 5-hydroxyisourate hydrolase: uraH (NEJAP_1298).
Step 4: 5-Hydroxy-2-oxo-4-ureido-2,5-dihydro-1H-imidazole-5-carboxylate <=> (S)-Allantoin. 5-Hydroxy-2-oxo-4-ureido-2,5-dihydro-1H-imidazole-5-carboxylate <=> (S)-Allantoin + CO2 (R06604, EC 4.1.1.97). Catalysed by 2-oxo-4-hydroxy-4-carboxy-5-ureidoimidazoline decarboxylase: NEJAP_1296.
Step 5: (S)-Allantoin <=> Allantoate. (S)-Allantoin + H2O <=> Allantoate (R02425, EC 3.5.2.5). Catalysed by allantoinase: NEJAP_1297.
Step 6: Allantoate <=> Urea. Allantoate + H2O <=> (S)-Ureidoglycolate + Urea (R02422, EC 3.5.3.4). Catalysed by allantoicase: alc (NEJAP_1295).

GABA (gamma-Aminobutyrate) shunt (module M00027, partly present):
Step 1: L-Glutamate <=> 4-Aminobutanoate. Reaction R00261.
Step 2: 4-Aminobutanoate <=> Succinate semialdehyde. 4-Aminobutanoate + 2-Oxoglutarate <=> Succinate semialdehyde + L-Glutamate (R01648, EC 2.6.1.19). Catalysed by 4-aminobutyrate aminotransferase / (S)-3-amino-2-methylpropionate transaminase / 5-aminovalerate transaminase: gabT. Alternatively: 4-Aminobutanoate + Pyruvate <=> Succinate semialdehyde + L-Alanine (R10178, EC 2.6.1.96). Catalysed by 4-aminobutyrate---pyruvate transaminase: NEJAP_0648.
Step 3: Succinate semialdehyde <=> Succinate. Succinate semialdehyde + NAD+ + H2O <=> Succinate + NADH + H+ (R00713, EC 1.2.1.16). Catalysed by succinate-semialdehyde dehydrogenase / glutarate-semialdehyde dehydrogenase: NEJAP_0647, NEJAP_1601, NEJAP_1959, NEJAP_2078. Alternatively: Succinate semialdehyde + NADP+ + H2O <=> Succinate + NADPH + H+ (R00714, EC 1.2.1.16, 1.2.1.79). Catalysed by succinate-semialdehyde dehydrogenase / glutarate-semialdehyde dehydrogenase: NEJAP_0647, NEJAP_1601, NEJAP_1959, NEJAP_2078.

Tyrosine degradation, tyrosine => homogentisate (module M00044, partly present):
Step 1: L-Tyrosine <=> 3-(4-Hydroxyphenyl)pyruvate. L-Tyrosine + 2-Oxoglutarate <=> 3-(4-Hydroxyphenyl)pyruvate + L-Glutamate (R00734, EC 2.6.1.1, 2.6.1.9). Catalysed by aspartate aminotransferase: aspB (NEJAP_2562); aspartate aminotransferase: NEJAP_1232; histidinol-phosphate aminotransferase: hisC.
Step 2: 3-(4-Hydroxyphenyl)pyruvate <=> Homogentisate. 3-(4-Hydroxyphenyl)pyruvate + Oxygen <=> Homogentisate + CO2 (R02521, EC 1.13.11.27). Catalysed by 4-hydroxyphenylpyruvate dioxygenase: hppD (NEJAP_2029).
Step 3: Homogentisate <=> 4-Maleylacetoacetate. Reaction R02519.
Step 4: 4-Maleylacetoacetate <=> 4-Fumarylacetoacetate (R03181, EC 5.2.1.2). Catalysed by maleylacetoacetate isomerase: nagL (NEJAP_1767).
Step 5: 4-Fumarylacetoacetate <=> Acetoacetate + Fumarate. Acetoacetate + Fumarate <=> 4-Fumarylacetoacetate + H2O (R01364, EC 3.7.1.2). Catalysed by fumarylacetoacetase: fahA (NEJAP_1985).

Pantothenate biosynthesis, valine/L-aspartate => pantothenate (module M00119, partly present):
Step 1: L-Valine <=> 3-Methyl-2-oxobutanoic acid. Reaction R01214 (ilvE), as in step 5 of module M00019.
Step 2: 3-Methyl-2-oxobutanoic acid <=> 2-Dehydropantoate. 5,10-Methylenetetrahydrofolate + 3-Methyl-2-oxobutanoic acid + H2O <=> Tetrahydrofolate + 2-Dehydropantoate (R01226, EC 2.1.2.11). Catalysed by 3-methyl-2-oxobutanoate hydroxymethyltransferase: panB (NEJAP_3605).
Step 3: 2-Dehydropantoate <=> (R)-Pantoate. (R)-Pantoate + NADP+ <=> 2-Dehydropantoate + NADPH + H+ (R02472, EC 1.1.1.169). Catalysed by 2-dehydropantoate 2-reductase: panE (NEJAP_2738).
Step 4: New starting compound: L-Aspartate <=> beta-Alanine. Reaction R00489.
Step 5: (R)-Pantoate + beta-Alanine <=> Pantothenate. ATP + (R)-Pantoate + beta-Alanine <=> AMP + Diphosphate + Pantothenate (R02473, EC 6.3.2.1). Catalysed by pantoate--beta-alanine ligase: panC (NEJAP_3606).

CMP-KDO biosynthesis, ribulose-5P => CMP-KDO (module M00063, partly present):
Step 1: D-Ribulose 5-phosphate <=> D-Arabinose 5-phosphate. D-Arabinose 5-phosphate <=> D-Ribulose 5-phosphate (R01530, EC 5.3.1.13). Catalysed by arabinose-5-phosphate isomerase: NEJAP_2770.
Step 2: D-Arabinose 5-phosphate <=> 3-Deoxy-D-manno-octulosonate 8-phosphate. 3-Deoxy-D-manno-octulosonate 8-phosphate + Orthophosphate <=> Phosphoenolpyruvate + D-Arabinose 5-phosphate + H2O (R03254, EC 2.5.1.55). Catalysed by 2-dehydro-3-deoxyphosphooctonate aldolase (KDO 8-P synthase): kdsA (NEJAP_1012).
Step 3: 3-Deoxy-D-manno-octulosonate 8-phosphate <=> 3-Deoxy-D-manno-octulosonate. Reaction R03350.
Step 4: 3-Deoxy-D-manno-octulosonate <=> CMP-3-deoxy-D-manno-octulosonate. CTP + 3-Deoxy-D-manno-octulosonate <=> Diphosphate + CMP-3-deoxy-D-manno-octulosonate (R03351, EC 2.7.7.38). Catalysed by 3-deoxy-manno-octulosonate cytidylyltransferase (CMP-KDO synthetase): kdsB (NEJAP_2136).

Denitrification, nitrate => nitrogen (module M00529, partly present):
Step 1: Nitrate <=> Nitrite. Reaction R00798 (narG, narH, nasA, narI), as in step 1 of module M00530.
Step 2: Nitrite <=> Nitric oxide. Reaction R00783 or R00785.
Step 3: Nitric oxide <=> Nitrous oxide. 2 Nitric oxide + 2 Ferrocytochrome c + 2 H+ <=> Nitrous oxide + 2 Ferricytochrome c + H2O (R00294, EC 1.7.2.5). Catalysed by nitric oxide reductase subunit C: norC (NEJAP_3063); nitric oxide reductase subunit B: NEJAP_3062.
Step 4: Nitrous oxide <=> Nitrogen. Nitrogen + 2 Ferricytochrome c + H2O <=> Nitrous oxide + 2 Ferrocytochrome c + 2 H+ (R02804, EC 1.7.2.4). Catalysed by nitrous-oxide reductase: nosZ (NEJAP_0233).

Isoleucine biosynthesis, pyruvate => 2-oxobutanoate (module M00535, partly present):
Step 1: Pyruvate <=> (R)-2-Methylmalate. Reaction R07399.
Step 2: (R)-2-Methylmalate <=> 2-Methylmaleate. (R)-2-Methylmalate <=> 2-Methylmaleate + H2O (R03896, EC 4.2.1.35). Catalysed by 3-isopropylmalate/(R)-2-methylmalate dehydratase large subunit: leuC; 3-isopropylmalate/(R)-2-methylmalate dehydratase small subunit: leuD.
Step 3: 2-Methylmaleate <=> D-erythro-3-Methylmalate. 2-Methylmaleate + H2O <=> D-erythro-3-Methylmalate (R03898, EC 4.2.1.35). Catalysed by 3-isopropylmalate/(R)-2-methylmalate dehydratase large subunit: leuC; 3-isopropylmalate/(R)-2-methylmalate dehydratase small subunit: leuD.
Step 4: D-erythro-3-Methylmalate <=> 2-Oxobutanoate. 2-Oxobutanoate + CO2 + NADH + H+ <=> D-erythro-3-Methylmalate + NAD+ (R00994, EC 1.1.1.85). Catalysed by 3-isopropylmalate dehydrogenase: leuB.

Cysteine biosynthesis, methionine => cysteine (module M00609, partly present):
Step 1: L-Methionine <=> S-Adenosyl-L-methionine. Reaction R00177 (metK), as in step 1 of module M00034.
Step 2: S-Adenosyl-L-methionine <=> S-Adenosyl-L-homocysteine. Reaction R10404.
Step 3: S-Adenosyl-L-homocysteine <=> S-Ribosyl-L-homocysteine. S-Adenosyl-L-homocysteine + H2O <=> S-Ribosyl-L-homocysteine + Adenine (R00194, EC 3.2.2.9). Catalysed by adenosylhomocysteine nucleosidase: mtnN.
Step 4: S-Ribosyl-L-homocysteine <=> L-Homocysteine. S-Ribosyl-L-homocysteine <=> (S)-4,5-Dihydroxypentane-2,3-dione + L-Homocysteine (R01291, EC 4.4.1.21). Catalysed by S-ribosylhomocysteine lyase: luxS (NEJAP_2371).
Step 5: L-Homocysteine <=> L-Cystathionine. Reaction R10305.
Step 6: L-Cystathionine <=> L-Cysteine. Reaction R01001.

Arginine succinyltransferase pathway, arginine => glutamate (module M00879, partly present):
Step 1: L-Arginine <=> N2-Succinyl-L-arginine. Succinyl-CoA + L-Arginine <=> CoA + N2-Succinyl-L-arginine (R00832, EC 2.3.1.109). Catalysed by arginine N-succinyltransferase: NEJAP_2806, NEJAP_2807, NEJAP_2818.
Step 2: N2-Succinyl-L-arginine <=> N2-Succinyl-L-ornithine. N2-Succinyl-L-arginine + 2 H2O <=> N2-Succinyl-L-ornithine + CO2 + 2 Ammonia (R04189, EC 3.5.3.23). Catalysed by succinylarginine dihydrolase: astB (NEJAP_2809).
Step 3: N2-Succinyl-L-ornithine <=> N-Succinyl-L-glutamate 5-semialdehyde. Reaction R04217.
Step 4: N-Succinyl-L-glutamate 5-semialdehyde <=> N-Succinyl-L-glutamate. N-Succinyl-L-glutamate 5-semialdehyde + NAD+ + H2O <=> N-Succinyl-L-glutamate + NADH + H+ (R05049, EC 1.2.1.71). Catalysed by succinylglutamic semialdehyde dehydrogenase: astD (NEJAP_2808).
Step 5: N-Succinyl-L-glutamate <=> L-Glutamate. Reaction R00411.

GDP-D-Rha4N biosynthesis, Fru-6P => GDP-D-Rha4N (module M01006, partly present):
Step 1: D-Fructose 6-phosphate <=> D-Mannose 6-phosphate. Reaction R00772.
Step 2: D-Mannose 6-phosphate <=> D-Mannose 1-phosphate (R01818, EC 5.4.2.8). Catalysed by phosphomannomutase / phosphoglucomutase: pmm-pgm (NEJAP_3309).
Step 3: D-Mannose 1-phosphate <=> GDP-mannose. GTP + D-Mannose 1-phosphate <=> Diphosphate + GDP-mannose (R00885, EC 2.7.7.13). Catalysed by mannose-1-phosphate guanylyltransferase: manC (NEJAP_0919).
Step 4: GDP-mannose <=> GDP-4-dehydro-6-deoxy-D-mannose. Reaction R00888.
Step 5: GDP-4-dehydro-6-deoxy-D-mannose <=> GDP-4-amino-4,6-dideoxy-alpha-D-mannose. GDP-4-amino-4,6-dideoxy-alpha-D-mannose + 2-Oxoglutarate <=> GDP-4-dehydro-6-deoxy-D-mannose + L-Glutamate (R10460, EC 2.6.1.102). Catalysed by perosamine synthetase: NEJAP_0811.

Tyrosine biosynthesis, chorismate => arogenate => tyrosine (module M00040, partly present):
Step 1: Chorismate <=> Prephenate (R01715, EC 5.4.99.5). Catalysed by chorismate mutase / prephenate dehydratase: pheA (NEJAP_0885).
Step 2: Prephenate <=> L-Arogenate. Reaction R01731.
Step 3: L-Arogenate <=> L-Tyrosine. L-Arogenate + NAD+ <=> L-Tyrosine + CO2 + NADH + H+ (R00732, EC 1.3.1.43). Catalysed by cyclohexadieny/prephenate dehydrogenase / 3-phosphoshikimate 1-carboxyvinyltransferase: NEJAP_0886.

UDP-Glc biosynthesis, Glc => UDP-Glc (module M00549, partly present):
Step 1: alpha-D-Glucose <=> alpha-D-Glucose 6-phosphate. Reaction R01786 or R02189.
Step 2: alpha-D-Glucose 6-phosphate <=> D-Glucose 1-phosphate. D-Glucose 1-phosphate <=> alpha-D-Glucose 6-phosphate (R00959, EC 5.4.2.2). Catalysed by phosphomannomutase / phosphoglucomutase: pmm-pgm.
Step 3: D-Glucose 1-phosphate <=> UDP-glucose. UTP + D-Glucose 1-phosphate <=> Diphosphate + UDP-glucose (R00289, EC 2.7.7.9). Catalysed by UTP--glucose-1-phosphate uridylyltransferase: galU (NEJAP_0925).

Dimethylsulfoniopropionate (DMSP) degradation, demethylation pathway, DMSP => methanethiol (module M00990, partly present):
Step 1: S,S-Dimethyl-beta-propiothetin <=> 3-(Methylthio)propanoate. Reaction R10333.
Step 2: 3-(Methylthio)propanoate <=> 3-(Methylthio)propanoyl-CoA. ATP + 3-(Methylthio)propanoate + CoA <=> AMP + Diphosphate + 3-(Methylthio)propanoyl-CoA (R10820, EC 6.2.1.44). Catalysed by 3-(methylthio)propionyl---CoA ligase: NEJAP_1790, NEJAP_3515.
Step 3: 3-(Methylthio)propanoyl-CoA <=> 3-(Methylthio)acryloyl-CoA. 3-(Methylthio)propanoyl-CoA + Acceptor <=> 3-(Methylthio)acryloyl-CoA + Reduced acceptor (R11130, EC 1.3.99.41). Catalysed by 3-(methylsulfanyl)propanoyl-CoA dehydrogenase: NEJAP_1793, NEJAP_3146, NEJAP_3193.
Step 4: 3-(Methylthio)acryloyl-CoA <=> Methanethiol + Acetaldehyde. Reaction R10936.

Further reactions:
  (25R)-3alpha,7alpha,12alpha-Trihydroxy-5beta-cholestan-26-oyl-CoA <=> (25S)-3alpha,7alpha,12alpha-Trihydroxy-5beta-cholestan-26-oyl-CoA (R08734, EC 5.1.99.4). Catalysed by alpha-methylacyl-CoA racemase: NEJAP_1783, NEJAP_2532.
  (25R)-3alpha,7alpha-Dihydroxy-5beta-cholestanoyl-CoA <=> (25S)-3alpha,7alpha-Dihydroxy-5beta-cholestanoyl-CoA (R08739, EC 5.1.99.4). Catalysed by alpha-methylacyl-CoA racemase: NEJAP_1783, NEJAP_2532.
  3-Hydroxypropionyl-CoA <=> Propenoyl-CoA. 3-Hydroxypropionyl-CoA <=> Propenoyl-CoA + H2O (R03045, EC 4.2.1.17). Catalysed by enoyl-CoA hydratase: NEJAP_1749; 3-hydroxyacyl-CoA dehydrogenase / enoyl-CoA hydratase / 3-hydroxybutyryl-CoA epimerase / enoyl-CoA isomerase: fadB.
  3-Oxo-OPC8-CoA <=> OPC6-CoA. OPC6-CoA + Acetyl-CoA <=> CoA + 3-Oxo-OPC8-CoA (R07891, EC 2.3.1.16). Catalysed by acetyl-CoA acyltransferase: NEJAP_3183.
  3-Oxo-OPC6-CoA <=> OPC4-CoA. OPC4-CoA + Acetyl-CoA <=> CoA + 3-Oxo-OPC6-CoA (R07895, EC 2.3.1.16). Catalysed by acetyl-CoA acyltransferase: NEJAP_3183.
  3-Oxo-OPC4-CoA <=> (+)-7-Isojasmonic acid CoA. (+)-7-Isojasmonic acid CoA + Acetyl-CoA <=> CoA + 3-Oxo-OPC4-CoA (R07899, EC 2.3.1.16). Catalysed by acetyl-CoA acyltransferase: NEJAP_3183.
  Acetoacetyl-CoA <=> (R)-3-Hydroxybutanoyl-CoA. (R)-3-Hydroxybutanoyl-CoA + NADP+ <=> Acetoacetyl-CoA + NADPH + H+ (R01977, EC 1.1.1.36). Catalysed by acetoacetyl-CoA reductase: NEJAP_0986, NEJAP_3519.
  (R)-3-Hydroxybutanoyl-CoA <=> Crotonoyl-CoA. (R)-3-Hydroxybutanoyl-CoA <=> Crotonoyl-CoA + H2O (R03027, EC 4.2.1.55). Catalysed by 3-hydroxybutyryl-CoA dehydratase: NEJAP_0761, NEJAP_1792, NEJAP_3517.
  2-Oxoglutarate <=> L-Glutamate. L-Glutamate + NADP+ + H2O <=> 2-Oxoglutarate + Ammonia + NADPH + H+ (R00248, EC 1.4.1.13). Catalysed by glutamate synthase (NADPH) large chain: gltB (NEJAP_0362); glutamate synthase (NADPH) small chain: gltD (NEJAP_0363).
  D-Erythrose 4-phosphate + Glycerone phosphate <=> Sedoheptulose 1,7-bisphosphate. Sedoheptulose 1,7-bisphosphate <=> Glycerone phosphate + D-Erythrose 4-phosphate (R01829, EC 4.1.2.13). Catalysed by fructose-bisphosphate aldolase, class II: fbaA.
  Cobyrinate <=> Cob(II)yrinate a,c diamide. Cobyrinate + 2 L-Glutamine + 2 ATP + 2 H2O <=> Cob(II)yrinate a,c diamide + 2 L-Glutamate + 2 ADP + 2 Orthophosphate (R05815, EC 6.3.5.11). Catalysed by cobyrinic acid a,c-diamide synthase: cobB-cbiA (NEJAP_1825).
  trans-Anhydromevalonate 5-phosphate <=> Isopentenyl phosphate. trans-Anhydromevalonate 5-phosphate <=> Isopentenyl phosphate + CO2 (R12895, EC 4.1.1.126). Catalysed by flavin prenyltransferase: ubiX.
  (5S,6S)-6-Amino-5-hydroxycyclohexa-1,3-diene-1-carboxylate <=> (1R,6S)-6-Amino-5-oxocyclohex-2-ene-1-carboxylate (R09707, EC 5.3.3.17). Catalysed by trans-2,3-dihydro-3-hydroxyanthranilate isomerase: NEJAP_1320.
  L-Lysine <=> D-Lysine (R00460, EC 5.1.1.10). Catalysed by amino-acid racemase: NEJAP_2081.
  (R)-2-Hydroxyglutarate <=> 2-Oxoglutarate (R13036, EC 1.1.-.-). Catalysed by (R)-2-hydroxyglutarate dehydrogenase: NEJAP_1733.
  Hydrogenobyrinate <=> Hydrogenobyrinate a,c diamide. Hydrogenobyrinate + 2 L-Glutamine + 2 ATP + 2 H2O <=> Hydrogenobyrinate a,c diamide + 2 Orthophosphate + 2 L-Glutamate + 2 ADP (R05224, EC 6.3.5.9). Catalysed by cobyrinic acid a,c-diamide synthase: cobB-cbiA.
  Hydrogenobyrinate a,c diamide <=> Cob(II)yrinate a,c diamide. Hydrogenobyrinate a,c diamide + Cobalt ion + ATP + H2O <=> Cob(II)yrinate a,c diamide + Orthophosphate + ADP + H+ (R05227, EC 6.6.1.2). Catalysed by cobaltochelatase CobN: cobN (NEJAP_2926); cobaltochelatase CobS: cobS (NEJAP_1589); cobaltochelatase CobT: cobT (NEJAP_1588).
  alpha-D-Glucose 6-phosphate <=> beta-D-Glucose 6-phosphate (R02739, EC 5.1.3.15, 5.3.1.9). Catalysed by glucose-6-phosphate 1-epimerase: NEJAP_3291; glucose-6-phosphate isomerase: pgi.
  Uridine <=> alpha-D-Ribose 1-phosphate. Uridine + Orthophosphate <=> Uracil + alpha-D-Ribose 1-phosphate (R01876, EC 2.4.2.2). Catalysed by purine/pyrimidine-nucleoside phosphorylase: NEJAP_0331.
  1,4-Dihydroxy-2-naphthoate + all-trans-Polyprenyl diphosphate <=> Demethylmenaquinol. all-trans-Polyprenyl diphosphate + 1,4-Dihydroxy-2-naphthoate <=> Demethylmenaquinol + Diphosphate + CO2 (R10757, EC 2.5.1.74). Catalysed by 1,4-dihydroxy-2-naphthoate polyprenyltransferase: menA (NEJAP_2717).
  Demethylmenaquinol <=> Menaquinol. Demethylmenaquinol + S-Adenosyl-L-methionine <=> Menaquinol + S-Adenosyl-L-homocysteine (R09736, EC 2.1.1.163). Catalysed by demethylmenaquinone methyltransferase / 2-methoxy-6-polyprenyl-1,4-benzoquinol methylase: ubiE.
  trans-3-Hydroxycinnamate <=> trans-2,3-Dihydroxycinnamate. trans-3-Hydroxycinnamate + Oxygen + NADH + H+ <=> trans-2,3-Dihydroxycinnamate + H2O + NAD+ (R06787, EC 1.14.13.127). Catalysed by 3-(3-hydroxy-phenyl)propionate hydroxylase: mhpA (NEJAP_1765).
  Coproporphyrin III <=> Fe-coproporphyrin III. Fe-coproporphyrin III + 2 H+ <=> Coproporphyrin III + Fe2+ (R11329, EC 4.99.1.9). Catalysed by protoporphyrin/coproporphyrin ferrochelatase: NEJAP_0139, NEJAP_3001.
  D-Glyceraldehyde 3-phosphate + Pyruvate <=> 1-Deoxy-D-xylulose 5-phosphate. Pyruvate + D-Glyceraldehyde 3-phosphate <=> 1-Deoxy-D-xylulose 5-phosphate + CO2 (R05636, EC 2.2.1.7). Catalysed by 1-deoxy-D-xylulose-5-phosphate synthase: dxs (NEJAP_0405).
  Oxaloacetate <=> L-Aspartate. L-Aspartate + 2-Oxoglutarate <=> Oxaloacetate + L-Glutamate (R00355, EC 2.6.1.1). Catalysed by aspartate aminotransferase: aspB; aspartate aminotransferase: NEJAP_1232.
  Pyruvate <=> L-Alanine. L-Alanine + 2-Oxoglutarate <=> Pyruvate + L-Glutamate (R00258, EC 2.6.1.2). Catalysed by alanine-synthesizing transaminase: alaA (NEJAP_2211).
  N-Acetyl-L-citrulline <=> L-Citrulline. N-Acetyl-L-citrulline + H2O <=> Acetate + L-Citrulline (R09107, EC 3.5.1.16). Catalysed by acetylornithine deacetylase: argE.
  Anthraniloyl-CoA <=> 2-Methylquinolin-4-ol. Anthraniloyl-CoA + 2 Malonyl-CoA <=> 2-Methylquinolin-4-ol + 3 CO2 + 3 CoA (R12049, EC 2.3.1.-). Catalysed by acyl carrier protein: acpP (NEJAP_1354).
  Indoleglycerol phosphate <=> Indole. Indoleglycerol phosphate <=> Indole + D-Glyceraldehyde 3-phosphate (R02340, EC 4.2.1.20). Catalysed by tryptophan synthase alpha chain: NEJAP_1478, NEJAP_2103; tryptophan synthase beta chain: NEJAP_1241, NEJAP_1477, NEJAP_2102.
  Acetate <=> Acetyl-CoA. ATP + Acetate + CoA <=> AMP + Diphosphate + Acetyl-CoA (R00235, EC 6.2.1.1). Catalysed by acetyl-CoA synthetase: NEJAP_0703, NEJAP_1684, NEJAP_1784.
  2-Aminomuconate semialdehyde <=> 2-Aminomuconate. 2-Aminomuconate semialdehyde + NAD+ + H2O <=> 2-Aminomuconate + H+ + NADH (R03889, EC 1.2.1.32). Catalysed by aminomuconate-semialdehyde/2-hydroxymuconate-6-semialdehyde dehydrogenase: NEJAP_0670.
  Thiamin monophosphate <=> Thiamine. Thiamin monophosphate + H2O <=> Thiamine + Orthophosphate (R02135, EC 3.1.3.100). Catalysed by ribosome biogenesis GTPase / thiamine phosphate phosphatase: rsgA (NEJAP_3069).
  UDP-N-acetyl-alpha-D-glucosamine <=> UDP-2-acetamido-4-dehydro-2,6-dideoxyglucose. UDP-N-acetyl-alpha-D-glucosamine <=> UDP-2-acetamido-4-dehydro-2,6-dideoxyglucose + H2O (R10266, EC 4.2.1.135). Catalysed by UDP-N-acetylglucosamine 4,6-dehydratase: wbpM (NEJAP_0763).
  2-trans,6-trans-Farnesal <=> Farnesoic acid. 2-trans,6-trans-Farnesal + NAD+ + H2O <=> Farnesoic acid + NADH + H+ (R08146, EC 1.2.1.3). Catalysed by aldehyde dehydrogenase (NAD+): NEJAP_1805, NEJAP_2452.
  Maleic acid <=> Fumarate (R01087, EC 5.2.1.1). Catalysed by maleate isomerase: NEJAP_1204.
  L-Threonine <=> 2-Oxobutanoate. L-Threonine <=> 2-Oxobutanoate + Ammonia (R00996, EC 4.3.1.19). Catalysed by threonine dehydratase: ilvA.
  Ammonia <=> L-Glutamine. ATP + L-Glutamate + Ammonia <=> ADP + Orthophosphate + L-Glutamine (R00253, EC 6.3.1.2). Catalysed by glutamine synthetase: NEJAP_0623, NEJAP_0632, NEJAP_1815, NEJAP_3323.
  (2R)-3-Sulfolactate <=> 3-Sulfopyruvate. (2R)-3-Sulfolactate + NAD+ <=> 3-Sulfopyruvate + NADH + H+ (R07136, EC 1.1.1.37). Catalysed by malate dehydrogenase: mdh.
  3-Sulfopyruvate <=> Sulfoacetaldehyde. 3-Sulfopyruvate <=> Sulfoacetaldehyde + CO2 (R05774, EC 4.1.1.79). Catalysed by sulfopyruvate decarboxylase: comE (NEJAP_0154).
  Sedoheptulose 7-phosphate <=> D-glycero-beta-D-manno-Heptose 7-phosphate (R05645, EC 5.3.1.28). Catalysed by D-sedoheptulose 7-phosphate isomerase: gmhA (NEJAP_0944).
  3-Oxopropanoate <=> Acetyl-CoA. 3-Oxopropanoate + CoA + NAD+ <=> Acetyl-CoA + CO2 + NADH + H+ (R00705, EC 1.2.1.18, 1.2.1.27). Catalysed by malonate-semialdehyde dehydrogenase (acetylating) / methylmalonate-semialdehyde dehydrogenase: NEJAP_0121, NEJAP_0305, NEJAP_0635, NEJAP_1715, NEJAP_3260, NEJAP_3684.
  3-Oxopropanoate <=> Acetyl-CoA. 3-Oxopropanoate + CoA + NADP+ <=> Acetyl-CoA + CO2 + NADPH + H+ (R00706, EC 1.2.1.18). Catalysed by malonate-semialdehyde dehydrogenase (acetylating) / methylmalonate-semialdehyde dehydrogenase: NEJAP_0121, NEJAP_0305, NEJAP_0635, NEJAP_1715, NEJAP_3260, NEJAP_3684.
  O-Phospho-L-homoserine <=> L-Threonine. O-Phospho-L-homoserine + H2O <=> L-Threonine + Orthophosphate (R01466, EC 4.2.3.1). Catalysed by threonine synthase: thrC (NEJAP_0486).
  Acetoacetate <=> (R)-3-Hydroxybutanoate. (R)-3-Hydroxybutanoate + NAD+ <=> Acetoacetate + NADH + H+ (R01361, EC 1.1.1.30). Catalysed by 3-hydroxybutyrate dehydrogenase: bdh (NEJAP_3279).
  3-Aminopropanal <=> beta-Alanine. 3-Aminopropanal + NAD+ + H2O <=> beta-Alanine + NADH + H+ (R00904, EC 1.2.1.3). Catalysed by aldehyde dehydrogenase (NAD+): NEJAP_1805, NEJAP_2452.
  8-Amino-7-(carboxyamino)nonanoate <=> Dethiobiotin. 8-Amino-7-(carboxyamino)nonanoate + ATP <=> Dethiobiotin + ADP + Orthophosphate (R12934, EC 6.3.3.3). Catalysed by dethiobiotin synthetase: bioD.
  CDP-4-dehydro-6-deoxy-D-glucose <=> CDP-4-dehydro-3,6-dideoxy-D-glucose. CDP-4-dehydro-3,6-dideoxy-D-glucose + NAD+ + H2O <=> CDP-4-dehydro-6-deoxy-D-glucose + NADH + H+ (R03391, EC 1.17.1.1). Catalysed by CDP-4-dehydro-6-deoxyglucose reductase, E3: ascD (NEJAP_3467).
  CDP-4-dehydro-6-deoxy-D-glucose <=> CDP-4-dehydro-3,6-dideoxy-D-glucose. CDP-4-dehydro-3,6-dideoxy-D-glucose + NADP+ + H2O <=> CDP-4-dehydro-6-deoxy-D-glucose + NADPH + H+ (R03392, EC 1.17.1.1). Catalysed by CDP-4-dehydro-6-deoxyglucose reductase, E3: ascD.
  S-Adenosyl-L-homocysteine <=> L-Homocysteine. S-Adenosyl-L-homocysteine + H2O <=> Adenosine + L-Homocysteine (R00192, EC 3.13.2.1). Catalysed by adenosylhomocysteinase: ahcY (NEJAP_2444).
  1D-myo-Inositol 3-phosphate <=> myo-Inositol. 1D-myo-Inositol 3-phosphate + H2O <=> myo-Inositol + Orthophosphate (R01187, EC 3.1.3.25). Catalysed by myo-inositol-1(or 4)-monophosphatase: suhB (NEJAP_3046).
  Agmatine <=> Putrescine. Agmatine + H2O <=> Putrescine + Urea (R01157, EC 3.5.3.11). Catalysed by agmatinase: speB (NEJAP_0618).
  N4-Acetylaminobutanal <=> 4-Acetamidobutanoate. N4-Acetylaminobutanal + NAD+ + H2O <=> 4-Acetamidobutanoate + NADH + H+ (R05050, EC 1.2.1.3). Catalysed by aldehyde dehydrogenase (NAD+): NEJAP_1805, NEJAP_2452.
  gamma-L-Glutamylputrescine <=> gamma-Glutamyl-gamma-aminobutyraldehyde. gamma-L-Glutamylputrescine + H2O + Oxygen <=> gamma-Glutamyl-gamma-aminobutyraldehyde + Ammonia + Hydrogen peroxide (R07415, EC 1.4.3.-). Catalysed by gamma-glutamylputrescine oxidase: NEJAP_0645.
  (S)-Malate <=> Pyruvate + CO2. (S)-Malate + NADP+ <=> Pyruvate + CO2 + NADPH + H+ (R00216, EC 1.1.1.40). Catalysed by malate dehydrogenase (oxaloacetate-decarboxylating)(NADP+): maeB (NEJAP_0352).
